MAGs_co_7478 (ParkinsonLab/ChickenGIT_modeling): adenosine nucleotides degradation II
Organism: an organism or community that the file does not name
26 reactions and 3 genes.

reaction | equation | compartment | EC | gene rule | PMID
rxn00132_c0: Adenosine 5'-monophosphate phosphohydrolase | H2O + AMP => Phosphate + Adenosine | cytosol | 3.1.3.5 | MAGs_co_7478_fna89_1944_2693 | -
rxn01138_c0: Adenosine:phosphate alpha-D-ribosyltransferase | Phosphate + Adenosine <=> Ribose 1-phosphate + Adenine | cytosol | 2.4.2.1 | MAGs_co_7478_fna228_1560_871 | -
rxn01859_c0: Deoxyadenosine:orthophosphate ribosyltransferase | Phosphate + Deoxyadenosine <=> Adenine + deoxyribose-1-phosphate | cytosol | 2.4.2.1 | MAGs_co_7478_fna228_1560_871 | -
rxn01446_c0: Deoxyguanosine:orthophosphate ribosyltransferase | Phosphate + Deoxyguanosine <=> deoxyribose-1-phosphate + Guanine | cytosol | 2.4.2.2, 2.4.2.4 | MAGs_co_7478_fna228_1560_871 or MAGs_co_7478_fna247_428_1390 | -
rxn01548_c0: guanosine:phosphate alpha-D-ribosyltransferase | Phosphate + Guanosine <=> Ribose 1-phosphate + Guanine | cytosol | 2.4.2.1 | MAGs_co_7478_fna228_1560_871 | -
rxn01358_c0: inosine:phosphate alpha-D-ribosyltransferase | Phosphate + Inosine <=> Ribose 1-phosphate + HYXN | cytosol | 2.4.2.1 | MAGs_co_7478_fna228_1560_871 | -
rxn01985_c0: Deoxyinosine:orthophosphate ribosyltransferase | Phosphate + Deoxyinosine <=> deoxyribose-1-phosphate + HYXN | cytosol | 2.4.2.2, 2.4.2.4 | MAGs_co_7478_fna228_1560_871 or MAGs_co_7478_fna247_428_1390 | -
rxn01799_c0: deoxyuridine:orthophosphate 2-deoxy-D-ribosyltransferase | Phosphate + Deoxyuridine <=> Uracil + deoxyribose-1-phosphate | cytosol | 2.4.2.2, 2.4.2.4 | MAGs_co_7478_fna228_1560_871 or MAGs_co_7478_fna247_428_1390 | -
rxn01684_c0: purine-nucleoside:phosphate ribosyltransferase | Phosphate + Nebularine <=> Ribose 1-phosphate + Purine | cytosol | 2.4.2.1 | MAGs_co_7478_fna228_1560_871 | -
rxn00363_c0: Cytidine-5'-monophosphate phosphohydrolase | H2O + CMP => Phosphate + Cytidine | cytosol | 3.1.3.5 | MAGs_co_7478_fna89_1944_2693 | -
rxn00708_c0: Uridine 5'-monophosphate phosphohydrolase | H2O + UMP => Phosphate + Uridine | cytosol | 3.1.3.5 | MAGs_co_7478_fna89_1944_2693 | -
rxn00831_c0: Inosine 5'-monophosphate phosphohydrolase | H2O + IMP => Phosphate + Inosine | cytosol | 3.1.3.5 | MAGs_co_7478_fna89_1944_2693 | -
rxn00913_c0: Guanosine 5'-monophosphate phosphohydrolase | H2O + GMP => Phosphate + Guanosine | cytosol | 3.1.3.5 | MAGs_co_7478_fna89_1944_2693 | -
rxn01145_c0: Thymidylate 5'-phosphohydrolase | H2O + dTMP => Phosphate + Thymidine | cytosol | 3.1.3.5 | MAGs_co_7478_fna89_1944_2693 | -
rxn01218_c0: 2'-Deoxycytidine 5'-monophosphate phosphohydrolase | H2O + dCMP => Phosphate + Deoxycytidine | cytosol | 3.1.3.5 | MAGs_co_7478_fna89_1944_2693 | -
rxn01445_c0: 2'-Deoxyguanosine 5'-monophosphate phosphohydrolase | H2O + dGMP => Phosphate + Deoxyguanosine | cytosol | 3.1.3.5 | MAGs_co_7478_fna89_1944_2693 | -
rxn01507_c0: 2'-Deoxyadenosine 5'-monophosphate phosphohydrolase | H2O + dAMP => Phosphate + Deoxyadenosine | cytosol | 3.1.3.5 | MAGs_co_7478_fna89_1944_2693 | -
rxn01521_c0: 2'-Deoxyuridine 5'-monophosphate phosphohydrolase | H2O + dUMP => Phosphate + Deoxyuridine | cytosol | 3.1.3.5 | MAGs_co_7478_fna89_1944_2693 | -
rxn01670_c0: Nicotinamide ribonucleotide phosphohydrolase | H2O + Nicotinamide ribonucleotide => Phosphate + N-Ribosylnicotinamide | cytosol | 3.1.3.5 | MAGs_co_7478_fna89_1944_2693 | -
rxn01646_c0: N-Ribosylnicotinamide:orthophosphate ribosyltransferase | Phosphate + N-Ribosylnicotinamide => H+ + Ribose 1-phosphate + Nicotinamide | cytosol | 2.4.2.1 | MAGs_co_7478_fna228_1560_871 | -
rxn01961_c0: Xanthosine 5'-phosphate phosphohydrolase | H2O + XMP => Phosphate + Xanthosine | cytosol | 3.1.3.5 | MAGs_co_7478_fna89_1944_2693 | -
rxn01649_c0: Xanthosine:orthophosphate ribosyltransferase | Phosphate + Xanthosine => Ribose 1-phosphate + XAN | cytosol | 2.4.2.1 | MAGs_co_7478_fna228_1560_871 | -
rxn02400_c0: Nicotinate D-ribonucleotide phosphohydrolase | H2O + Nicotinate ribonucleotide => Phosphate + Nicotinate D-ribonucleoside | cytosol | 3.1.3.5 | MAGs_co_7478_fna89_1944_2693 | -
rxn01647_c0: Nicotinate D-ribonucleoside:orthophosphate ribosyltransferase | Phosphate + Nicotinate D-ribonucleoside => H+ + Ribose 1-phosphate + Niacin | cytosol | 2.4.2.1 | MAGs_co_7478_fna228_1560_871 | -
rxn05050_c0: 5'-ribonucleotide phosphohydrolase | H2O + 5'-Ribonucleotide => Phosphate + H+ + Ribonucleoside | cytosol | 3.1.3.5 | MAGs_co_7478_fna89_1944_2693 | -
rxn09010_c0: 5'-nucleotidase (dIMP) | H2O + dIMP => Phosphate + Deoxyinosine | cytosol | 3.1.3.5 | MAGs_co_7478_fna89_1944_2693 | -